One subsystem of EcanceriGB1 (maureencarey/paradigm), a genome-scale metabolic model of an organism or community that the file does not name: 3 reactions.
The model file names no subsystems; reactions are grouped by the subsystem or pathway that their identifiers have in BiGG, VMH, KEGG or MetaCyc, so a group may be only a fragment of its pathway.

1. 2-aceto-2-hydroxybutanoate synthase, EC 2.2.1.6
   2-Oxobutanoate + H+ + Pyruvate -> (S)-2-Aceto-2-hydroxybutanoate + CO2  (cytosol)

2. Ketol-acid reductoisomerase (2-Acetolactate), EC 1.1.1.86
   (S)-2-Aceto-2-hydroxybutanoate + H+ + NADPH -> (R)-2,3-Dihydroxy-3-methylpentanoate + NADP+  (cytosol)

3. Dihydroxy-acid dehydratase (2,3-dihydroxy-3-methylpentanoate), EC 4.2.1.9
   (R)-2,3-Dihydroxy-3-methylpentanoate -> (S)-3-Methyl-2-oxopentanoate + H2O  (cytosol)

Subsystem: Valine, leucine, and isoleucine metabolism